One subsystem of MGYG000318321.gff (ParkinsonLab/ChickenGIT_modeling), a genome-scale metabolic model of an organism or community that the file does not name: 3 reactions and 1 gene.

1. UDPglucose 4-epimerase, EC 5.1.3.2
   UDP-glucose <-> UDP-galactose  (cytosol)
   Genes: MGYG000318321_6_14238_13234

2. UDP-N-acetyl-D-glucosamine 4-epimerase, EC 5.1.3.7
   UDP-N-acetylglucosamine <-> UDP-N-acetyl-D-galactosamine  (cytosol)
   Genes: MGYG000318321_6_14238_13234

3. dTDPglucose 4-epimerase, EC 5.1.3.2
   dTDPglucose <-> dTDP-galactose  (cytosol)
   Genes: MGYG000318321_6_14238_13234

Subsystem: UDP-alpha-D-galactose biosynthesis